GCA_040096145.1 (dienerlab/2026_strain_course): D-phenylglycine degradation
Organism: an organism or community that the file does not name
7 reactions and 9 genes.

reaction | equation | compartment | EC | gene rule | PMID
4-hydroxybenzaldehyde:NAD+ oxidoreductase | H2O + NAD + p-Hydroxybenzaldehyde ⇌ 2 H+ + NADH + 4-Hydroxybenzoate | cytosol | 1.2.1.28 | JBBMFH010000007_1_132 or JBBMFH010000012_1_32 or JBBMFH010000016_1_84 or JBBMFH010000029_1_24 or JBBMFH010000035_1_39 or JBBMFH010000042_1_10 | -
Benzaldehyde:NAD+ oxidoreductase | H2O + NAD + Benzaldehyde ⇌ 2 H+ + NADH + Benzoate | cytosol | 1.2.1.29 | JBBMFH010000007_1_132 or JBBMFH010000012_1_32 or JBBMFH010000012_1_91 or JBBMFH010000016_1_84 or JBBMFH010000017_1_39 or JBBMFH010000029_1_24 or JBBMFH010000035_1_39 or JBBMFH010000042_1_10 | -
D-4-Hydroxyphenylglycine:2-oxoglutarate aminotransferase | 2-Oxoglutarate + D-4-Hydroxyphenylglycine ⇌ L-Glutamate + 4-Hydroxybenzoylformate | cytosol | 2.6.1.72 | JBBMFH010000023_1_28 | -
p-Methylbenzaldehyde:NADP+ oxidoreductase | H2O + NADP + p-Tolualdehyde ⇌ 2 H+ + NADPH + Toluate | cytosol | 1.2.1.28 | - | -
rxn03934 | H2O + NADP + o-Tolualdehyde ⇌ 2 H+ + NADPH + o-Toluate | cytosol | 1.2.1.28 | - | -
rxn03935 | H2O + NADP + m-Tolualdehyde ⇌ 2 H+ + NADPH + m-toluate | cytosol | 1.2.1.28 | - | -
3-hydroxybenzaldehyde:NAD+ oxidoreductase | H2O + NAD + 3-Hydroxybenzaldehyde ⇌ 2 H+ + NADH + 3-Hydroxybenzoate | cytosol | 1.2.1.28 | JBBMFH010000007_1_132 or JBBMFH010000012_1_32 or JBBMFH010000016_1_84 or JBBMFH010000029_1_24 or JBBMFH010000035_1_39 or JBBMFH010000042_1_10 | -

Genes: JBBMFH010000007_1_132, JBBMFH010000012_1_32, JBBMFH010000016_1_84, JBBMFH010000029_1_24, JBBMFH010000035_1_39, JBBMFH010000042_1_10, JBBMFH010000012_1_91, JBBMFH010000017_1_39, JBBMFH010000023_1_28